# Vancomycin resistance - Plantactinospora sp. KBS50
KEGG pathway plk01502
Organism: Plantactinospora sp. KBS50 (Prokaryotes > Bacteria > Actinomycetota > Plantactinospora)
Projected from a reference pathway through KEGG orthologs, so not all of it need apply to this organism.
Class: Human Diseases > Drug resistance: antimicrobial

Vancomycin (VCM) is a glycopeptide antibiotic agent that inhibits the synthesis of peptidolgycan in the production of bacterial cell walls. It is active in most Gram-positive bacteria and acts by binding to the D-Ala-D-Ala C-terminus of pentapeptide, thus blocking the addition of subunits to the peptidoglycan backbone. The resistance to VCM was first described among enterococci in the late 1980s in Europe. Subsequently, vancomycin-resistant enteococci (VRE) have been observed in many countries. The genes encoding resistance are carried on plasmids that can tranfer themselves from cell to cell and on tranponsons that can jump from plamids to the chromosome. Up to now, at least six resistance operon types are characterized, namely VanA, VanB, VanC, VanD, VanE and VanG. The VanA and VanB operons are detected on plasmids or in the chromosome, whereas the rest are found in the chromosome. In addition, Streptomyces, which is non-pathogenic, non-glycopeptide-producing actinomycete, also shows high-level resistance to VCM. In Streptomyces, novel genes (vanK and vanJ) are characterized with no counterparts found in the resistance clusters of pathogenic bacteria. The expression of vancomycin resistance pathway is induced by the VanS-VanR two component system, and D-Ala-D-Lac or D-Ala-D-Ser dipsipeptides are formed in place of D-Ala-D-Ala dipeptide. Thus, VCM cannot bind to pentadepsipeptide[D-Lac] or pentadepsipeptide[D-Ser]. The D-Ala-D-Lac variation shows high levels of resistance to VCM, especially in VanA type, wheras the D-Ala-D-Ser variation shows low levels of resistance. The modified pepidoglycan can interact with cross-linking enzymes (PBPs), thus cell wall is successfully formed.

Genes
- CIK06_10115: D-alanyl-D-alanine dipeptidase [K08641; EC 3.4.13.22]
- CIK06_06960: D-alanine--D-alanine ligase A [K01921; EC 6.3.2.4]
- CIK06_28935: D-alanine--D-alanine ligase [K01921; EC 6.3.2.4]
- CIK06_04435: alanine racemase [K01775; EC 5.1.1.1]
- CIK06_20360: UDP-N-acetylmuramoyl-tripeptide--D-alanyl-D-alanine ligase [K01929; EC 6.3.2.10]
- CIK06_09930: phospho-N-acetylmuramoyl-pentapeptide-transferase [K01000; EC 2.7.8.13]
- CIK06_20355: phospho-N-acetylmuramoyl-pentapeptide-transferase [K01000; EC 2.7.8.13]
- murG (CIK06_20345): undecaprenyldiphospho-muramoylpentapeptide beta-N-acetylglucosaminyltransferase [K02563; EC 2.4.1.227]
- CIK06_13590: endonuclease [K18353]
